One subsystem of Lactobacillus jensenii strain TL2937 (Tjmoutinho/Lactobacillus), a genome-scale metabolic model of Lactobacillus jensenii: 3 reactions and 1 gene.
The model file names no subsystems; reactions are grouped by the subsystem or pathway that their identifiers have in BiGG, VMH, KEGG or MetaCyc, so a group may be only a fragment of its pathway.

- NAD + 3-Hydroxy-OPC8-CoA <-> NADH + H+ + 3-Oxo-OPC8-CoA in the cytosol. rxn07680 (EC 1.1.1.211, 1.1.1.35), encoded by 109790_._30_._peg_._438.
- NAD + 3-Hydroxy-OPC4-CoA <-> NADH + H+ + 3-Oxo-OPC4-CoA in the cytosol. rxn07688 (EC 1.1.1.211, 1.1.1.35), encoded by 109790_._30_._peg_._438.
- NAD + 3-Hydroxy-OPC6-CoA <-> NADH + H+ + 3-Oxo-OPC6-CoA in the cytosol. rxn07684 (EC 1.1.1.211, 1.1.1.35), encoded by 109790_._30_._peg_._438.

Subsystem: alpha-Linolenic acid metabolism